A KEGG organism pathway
Organism: Aneurinibacillus sp. XH2 (Prokaryotes > Bacteria > Bacilli > Aneurinibacillus) (part 1 of 7)
The steps and any description are KEGG's general ones. This genome's genes are matched to them by orthology.

Reaction sequence 1 (genes listed for only part of it):
(1) Acetyl-CoA + Oxaloacetate <=> Citrate. Citrate + CoA <=> Acetyl-CoA + H2O + Oxaloacetate (R00351, EC 2.3.3.1, 2.3.3.5). Catalysed by citrate synthase: ACH33_14735.
(2) Citrate <=> Isocitrate. Citrate <=> cis-Aconitate + H2O (R01325, EC 4.2.1.3). Catalysed by aconitate hydratase: ACH33_02655, ACH33_02875. Then: Isocitrate <=> cis-Aconitate + H2O (R01900, EC 4.2.1.3). Catalysed by aconitate hydratase: ACH33_02655, ACH33_02875. Alternatively: Citrate <=> Isocitrate (R01324, EC 4.2.1.3). Catalysed by aconitate hydratase: ACH33_02655, ACH33_02875.
(3) Isocitrate <=> 2-Oxoglutarate. Isocitrate + NADP+ <=> Oxalosuccinate + NADPH + H+ (R01899, EC 1.1.1.42). Catalysed by isocitrate dehydrogenase: ACH33_14730. Then: Oxalosuccinate <=> 2-Oxoglutarate + CO2 (R00268, EC 1.1.1.42). Catalysed by isocitrate dehydrogenase: ACH33_14730. Alternatively: Isocitrate + NADP+ <=> 2-Oxoglutarate + CO2 + NADPH + H+ (R00267, EC 1.1.1.42). Catalysed by isocitrate dehydrogenase: ACH33_14730. Alternatively: Isocitrate + NAD+ <=> 2-Oxoglutarate + CO2 + NADH + H+ (R00709, EC 1.1.1.41). Catalysed by isocitrate dehydrogenase (NAD+): ACH33_13865.
(4) 2-Oxoglutarate + Enzyme N6-(lipoyl)lysine => [Dihydrolipoyllysine-residue succinyltransferase] S-succinyldihydrolipoyllysine. Reaction R00621 then R03316 or R01700. No gene is listed for this step.
(5) [Dihydrolipoyllysine-residue succinyltransferase] S-succinyldihydrolipoyllysine => Succinyl-CoA + Enzyme N6-(dihydrolipoyl)lysine. Reaction R02570. No gene is listed for this step.
(6) Enzyme N6-(dihydrolipoyl)lysine <=> Enzyme N6-(lipoyl)lysine. Enzyme N6-(dihydrolipoyl)lysine + NAD+ <=> Enzyme N6-(lipoyl)lysine + NADH + H+ (R07618, EC 1.8.1.4). Catalysed by dihydrolipoyl dehydrogenase: acoL (ACH33_03880), ACH33_05105, ACH33_06270, ACH33_13025.
* Alternative to steps 4-5: 2-Oxoglutarate <=> Succinyl-CoA. 2 Reduced ferredoxin + Succinyl-CoA + CO2 + 2 H+ <=> 2 Oxidized ferredoxin + 2-Oxoglutarate + CoA (R01197, EC 1.2.7.11, 1.2.7.3). Catalysed by 2-oxoglutarate/2-oxoacid ferredoxin oxidoreductase subunit alpha: ACH33_11985; 2-oxoglutarate/2-oxoacid ferredoxin oxidoreductase subunit beta: ACH33_11980.
(7) Succinyl-CoA <=> Succinate. ATP + Succinate + CoA <=> ADP + Orthophosphate + Succinyl-CoA (R00405, EC 6.2.1.5). Catalysed by succinyl-CoA synthetase alpha subunit: ACH33_07190; succinyl-CoA synthetase beta subunit: sucC (ACH33_07185). Alternatively: Succinyl-CoA + Acetate <=> Acetyl-CoA + Succinate (R10343, EC 2.8.3.18). Catalysed by succinyl-CoA:acetate CoA-transferase: ACH33_10935.
(8) Succinate <=> Fumarate. Quinone + Succinate <=> Hydroquinone + Fumarate (R02164, EC 1.3.5.1). Catalysed by succinate dehydrogenase flavoprotein subunit: sdhA (ACH33_03815); succinate dehydrogenase iron-sulfur subunit: sdhB (ACH33_03820); succinate dehydrogenase cytochrome b subunit: ACH33_03810.
(9) Fumarate <=> (S)-Malate. (S)-Malate <=> Fumarate + H2O (R01082, EC 4.2.1.2). Catalysed by fumarate hydratase, class I: ACH33_05980; fumarate hydratase, class II: ACH33_00590.
(10) (S)-Malate <=> Oxaloacetate. (S)-Malate + NAD+ <=> Oxaloacetate + NADH + H+ (R00342, EC 1.1.1.37). Catalysed by malate dehydrogenase: ACH33_14725. Alternatively: (S)-Malate + Quinone <=> Oxaloacetate + Hydroquinone (R00361, EC 1.1.5.4). Catalysed by malate dehydrogenase (quinone): ACH33_00305.

Reaction sequence 2 (genes listed for only part of it):
(1) GTP <=> Formamidopyrimidine nucleoside triphosphate. GTP + H2O <=> Formamidopyrimidine nucleoside triphosphate (R00428, EC 3.5.4.16). Catalysed by GTP cyclohydrolase IA: ACH33_11305, ACH33_13515.
(2) Formamidopyrimidine nucleoside triphosphate <=> 2,5-Diaminopyrimidine nucleoside triphosphate. Formamidopyrimidine nucleoside triphosphate + H2O <=> 2,5-Diaminopyrimidine nucleoside triphosphate + Formate (R05046, EC 3.5.4.16). Catalysed by GTP cyclohydrolase IA: ACH33_11305, ACH33_13515.
(3) 2,5-Diaminopyrimidine nucleoside triphosphate <=> 2,5-Diamino-6-(5'-triphosphoryl-3',4'-trihydroxy-2'-oxopentyl)-amino-4-oxopyrimidine (R05048, EC 3.5.4.16). Catalysed by GTP cyclohydrolase IA: ACH33_11305, ACH33_13515.
(4) 2,5-Diamino-6-(5'-triphosphoryl-3',4'-trihydroxy-2'-oxopentyl)-amino-4-oxopyrimidine <=> 7,8-Dihydroneopterin 3'-triphosphate. 7,8-Dihydroneopterin 3'-triphosphate + H2O <=> 2,5-Diamino-6-(5'-triphosphoryl-3',4'-trihydroxy-2'-oxopentyl)-amino-4-oxopyrimidine (R04639, EC 3.5.4.16). Catalysed by GTP cyclohydrolase IA: ACH33_11305, ACH33_13515.
(5) 7,8-Dihydroneopterin 3'-triphosphate <=> Dihydroneopterin phosphate. Reaction R04638. No gene is listed for this step.
(6) Dihydroneopterin phosphate <=> 7,8-Dihydroneopterin. Reaction R04621. No gene is listed for this step.
* Alternative to steps 5-6: 7,8-Dihydroneopterin 3'-triphosphate <=> 7,8-Dihydroneopterin. 7,8-Dihydroneopterin 3'-triphosphate + 3 H2O <=> 7,8-Dihydroneopterin + 3 Orthophosphate (R04620, EC 3.1.3.1). Catalysed by alkaline phosphatase D: ACH33_09830.
(7) 7,8-Dihydroneopterin <=> 6-(Hydroxymethyl)-7,8-dihydropterin. 7,8-Dihydroneopterin <=> Glycolaldehyde + 6-(Hydroxymethyl)-7,8-dihydropterin (R03504, EC 4.1.2.25). Catalysed by 7,8-dihydroneopterin aldolase/epimerase/oxygenase: ACH33_18110.
(8) 6-(Hydroxymethyl)-7,8-dihydropterin <=> 6-Hydroxymethyl-7,8-dihydropterin diphosphate. ATP + 6-(Hydroxymethyl)-7,8-dihydropterin <=> AMP + 6-Hydroxymethyl-7,8-dihydropterin diphosphate (R03503, EC 2.7.6.3). Catalysed by 2-amino-4-hydroxy-6-hydroxymethyldihydropteridine diphosphokinase: ACH33_18105.
(9) From the product of step 7: 6-(Hydroxymethyl)-7,8-dihydropterin <=> Dihydropteroate. 6-(Hydroxymethyl)-7,8-dihydropterin + 4-Aminobenzoate <=> Dihydropteroate + H2O (R03066, EC 2.5.1.15). Catalysed by dihydropteroate synthase: ACH33_18115.
(10) From the product of step 8: 6-Hydroxymethyl-7,8-dihydropterin diphosphate <=> Dihydropteroate. 6-Hydroxymethyl-7,8-dihydropterin diphosphate + 4-Aminobenzoate <=> Diphosphate + Dihydropteroate (R03067, EC 2.5.1.15). Catalysed by dihydropteroate synthase: ACH33_18115.
(11) Dihydropteroate <=> Dihydrofolate. ATP + Dihydropteroate + L-Glutamate <=> ADP + Orthophosphate + Dihydrofolate (R02237, EC 6.3.2.12, 6.3.2.17). Catalysed by dihydrofolate synthase / folylpolyglutamate synthase: ACH33_04060.
(12) Dihydrofolate <=> Tetrahydrofolate. Tetrahydrofolate + NAD+ <=> Dihydrofolate + NADH + H+ (R00936, EC 1.5.1.3). Catalysed by dihydrofolate reductase: ACH33_05855. Alternatively: Tetrahydrofolate + NADP+ <=> Dihydrofolate + NADPH + H+ (R00939, EC 1.5.1.3). Catalysed by dihydrofolate reductase: ACH33_05855.

Reaction sequence 3:
(1) Pyruvate <=> (S)-2-Acetolactate. (S)-2-Acetolactate + CO2 <=> 2 Pyruvate (R00226, EC 2.2.1.6). Catalysed by acetolactate synthase I/II/III large subunit: ACH33_03540, ACH33_04635; acetolactate synthase I/III small subunit: ACH33_03545.
(2) (S)-2-Acetolactate <=> 3-Hydroxy-3-methyl-2-oxobutanoic acid (R05071, EC 1.1.1.86). Catalysed by ketol-acid reductoisomerase: ACH33_03550.
(3) 3-Hydroxy-3-methyl-2-oxobutanoic acid => (R)-2,3-Dihydroxy-3-methylbutanoate. (R)-2,3-Dihydroxy-3-methylbutanoate + NADP+ <=> 3-Hydroxy-3-methyl-2-oxobutanoic acid + NADPH + H+ (R04440, EC 1.1.1.86). Catalysed by ketol-acid reductoisomerase: ACH33_03550.
* Alternative to steps 2-3: (S)-2-Acetolactate => (R)-2,3-Dihydroxy-3-methylbutanoate. (R)-2,3-Dihydroxy-3-methylbutanoate + NADP+ <=> (S)-2-Acetolactate + NADPH + H+ (R04439, EC 1.1.1.86). Catalysed by ketol-acid reductoisomerase: ACH33_03550.
(4) (R)-2,3-Dihydroxy-3-methylbutanoate <=> 3-Methyl-2-oxobutanoic acid. (R)-2,3-Dihydroxy-3-methylbutanoate <=> 3-Methyl-2-oxobutanoic acid + H2O (R04441, EC 4.2.1.9). Catalysed by dihydroxy-acid dehydratase: ACH33_14165.
(5) 3-Methyl-2-oxobutanoic acid <=> L-Valine. L-Valine + 2-Oxoglutarate <=> 3-Methyl-2-oxobutanoic acid + L-Glutamate (R01214, EC 2.6.1.42). Catalysed by branched-chain amino acid aminotransferase: ACH33_04265, ACH33_11580.
(6) New starting compound: 2-Oxobutanoate <=> (S)-2-Aceto-2-hydroxybutanoate. Pyruvate + 2-Oxobutanoate <=> (S)-2-Aceto-2-hydroxybutanoate + CO2 (R08648, EC 2.2.1.6). Catalysed by acetolactate synthase I/II/III large subunit: ACH33_03540, ACH33_04635; acetolactate synthase I/III small subunit: ACH33_03545.
(7) (S)-2-Aceto-2-hydroxybutanoate <=> (R)-3-Hydroxy-3-methyl-2-oxopentanoate (R05069, EC 1.1.1.86). Catalysed by ketol-acid reductoisomerase: ACH33_03550.
(8) (R)-3-Hydroxy-3-methyl-2-oxopentanoate => (R)-2,3-Dihydroxy-3-methylpentanoate. (R)-2,3-Dihydroxy-3-methylpentanoate + NADP+ <=> (R)-3-Hydroxy-3-methyl-2-oxopentanoate + NADPH + H+ (R05068, EC 1.1.1.86). Catalysed by ketol-acid reductoisomerase: ACH33_03550.
(9) (R)-2,3-Dihydroxy-3-methylpentanoate <=> (S)-3-Methyl-2-oxopentanoic acid. (R)-2,3-Dihydroxy-3-methylpentanoate <=> (S)-3-Methyl-2-oxopentanoic acid + H2O (R05070, EC 4.2.1.9). Catalysed by dihydroxy-acid dehydratase: ACH33_14165.
(10) (S)-3-Methyl-2-oxopentanoic acid <=> L-Isoleucine. L-Isoleucine + 2-Oxoglutarate <=> (S)-3-Methyl-2-oxopentanoic acid + L-Glutamate (R02199, EC 2.6.1.42). Catalysed by branched-chain amino acid aminotransferase: ACH33_04265, ACH33_11580.

Reaction sequence 4:
(1) 5-Phospho-alpha-D-ribose 1-diphosphate + L-Glutamine <=> 5-Phosphoribosylamine. 5-Phosphoribosylamine + Diphosphate + L-Glutamate <=> L-Glutamine + 5-Phospho-alpha-D-ribose 1-diphosphate + H2O (R01072, EC 2.4.2.14). Catalysed by amidophosphoribosyltransferase: ACH33_16295.
(2) 5-Phosphoribosylamine <=> 5'-Phosphoribosylglycinamide. ATP + 5-Phosphoribosylamine + Glycine <=> ADP + Orthophosphate + 5'-Phosphoribosylglycinamide (R04144, EC 6.3.4.13). Catalysed by phosphoribosylamine---glycine ligase: ACH33_16275.
(3) 5'-Phosphoribosylglycinamide <=> 5'-Phosphoribosyl-N-formylglycinamide. 10-Formyltetrahydrofolate + 5'-Phosphoribosylglycinamide <=> Tetrahydrofolate + 5'-Phosphoribosyl-N-formylglycinamide (R04325, EC 2.1.2.2). Catalysed by phosphoribosylglycinamide formyltransferase 1: ACH33_16285.
(4) 5'-Phosphoribosyl-N-formylglycinamide <=> 2-(Formamido)-N1-(5'-phosphoribosyl)acetamidine. ATP + 5'-Phosphoribosyl-N-formylglycinamide + L-Glutamine + H2O <=> ADP + Orthophosphate + 2-(Formamido)-N1-(5'-phosphoribosyl)acetamidine + L-Glutamate (R04463, EC 6.3.5.3). Catalysed by phosphoribosylformylglycinamidine synthase subunit PurS: ACH33_16310; phosphoribosylformylglycinamidine synthase subunit PurQ / glutaminase: ACH33_16305; phosphoribosylformylglycinamidine synthase subunit PurL: ACH33_16300.
(5) 2-(Formamido)-N1-(5'-phosphoribosyl)acetamidine <=> Aminoimidazole ribotide. ATP + 2-(Formamido)-N1-(5'-phosphoribosyl)acetamidine <=> ADP + Orthophosphate + Aminoimidazole ribotide (R04208, EC 6.3.3.1). Catalysed by phosphoribosylformylglycinamidine cyclo-ligase: ACH33_16290.
(6) Aminoimidazole ribotide <=> 5-Carboxyamino-1-(5-phospho-D-ribosyl)imidazole. ATP + Aminoimidazole ribotide + HCO3- <=> ADP + Orthophosphate + 5-Carboxyamino-1-(5-phospho-D-ribosyl)imidazole (R07404, EC 6.3.4.18). Catalysed by 5-(carboxyamino)imidazole ribonucleotide synthase: ACH33_16325.
(7) 5-Carboxyamino-1-(5-phospho-D-ribosyl)imidazole <=> 1-(5-Phospho-D-ribosyl)-5-amino-4-imidazolecarboxylate (R07405, EC 5.4.99.18). Catalysed by 5-(carboxyamino)imidazole ribonucleotide mutase: ACH33_16330.
(8) 1-(5-Phospho-D-ribosyl)-5-amino-4-imidazolecarboxylate <=> 1-(5'-Phosphoribosyl)-5-amino-4-(N-succinocarboxamide)-imidazole. ATP + 1-(5-Phospho-D-ribosyl)-5-amino-4-imidazolecarboxylate + L-Aspartate <=> ADP + Orthophosphate + 1-(5'-Phosphoribosyl)-5-amino-4-(N-succinocarboxamide)-imidazole (R04591, EC 6.3.2.6). Catalysed by phosphoribosylaminoimidazole-succinocarboxamide synthase: ACH33_16315.
(9) 1-(5'-Phosphoribosyl)-5-amino-4-(N-succinocarboxamide)-imidazole <=> 1-(5'-Phosphoribosyl)-5-amino-4-imidazolecarboxamide. 1-(5'-Phosphoribosyl)-5-amino-4-(N-succinocarboxamide)-imidazole <=> Fumarate + 1-(5'-Phosphoribosyl)-5-amino-4-imidazolecarboxamide (R04559, EC 4.3.2.2). Catalysed by adenylosuccinate lyase: ACH33_16320.
(10) 1-(5'-Phosphoribosyl)-5-amino-4-imidazolecarboxamide <=> 1-(5'-Phosphoribosyl)-5-formamido-4-imidazolecarboxamide. 10-Formyltetrahydrofolate + 1-(5'-Phosphoribosyl)-5-amino-4-imidazolecarboxamide <=> Tetrahydrofolate + 1-(5'-Phosphoribosyl)-5-formamido-4-imidazolecarboxamide (R04560, EC 2.1.2.3). Catalysed by phosphoribosylaminoimidazolecarboxamide formyltransferase / IMP cyclohydrolase: purH (ACH33_16280).
(11) 1-(5'-Phosphoribosyl)-5-formamido-4-imidazolecarboxamide <=> IMP. IMP + H2O <=> 1-(5'-Phosphoribosyl)-5-formamido-4-imidazolecarboxamide (R01127, EC 3.5.4.10). Catalysed by phosphoribosylaminoimidazolecarboxamide formyltransferase / IMP cyclohydrolase: purH.

Reaction sequence 5:
(1) L-Aspartate <=> 4-Phospho-L-aspartate. ATP + L-Aspartate <=> ADP + 4-Phospho-L-aspartate (R00480, EC 2.7.2.4). Catalysed by aspartate kinase: ACH33_03795, ACH33_07550, ACH33_10330.
(2) 4-Phospho-L-aspartate <=> L-Aspartate 4-semialdehyde. L-Aspartate 4-semialdehyde + Orthophosphate + NADP+ <=> 4-Phospho-L-aspartate + NADPH + H+ (R02291, EC 1.2.1.11). Catalysed by aspartate-semialdehyde dehydrogenase: ACH33_07545.
(3) L-Aspartate 4-semialdehyde <=> (2S,4S)-4-Hydroxy-2,3,4,5-tetrahydrodipicolinate. L-Aspartate 4-semialdehyde + Pyruvate <=> (2S,4S)-4-Hydroxy-2,3,4,5-tetrahydrodipicolinate + H2O (R10147, EC 4.3.3.7). Catalysed by 4-hydroxy-tetrahydrodipicolinate synthase: ACH33_07555, ACH33_14105.
(4) (2S,4S)-4-Hydroxy-2,3,4,5-tetrahydrodipicolinate <=> 2,3,4,5-Tetrahydrodipicolinate. 2,3,4,5-Tetrahydrodipicolinate + NAD+ + H2O <=> (2S,4S)-4-Hydroxy-2,3,4,5-tetrahydrodipicolinate + NADH + H+ (R04198, EC 1.17.1.8). Catalysed by 4-hydroxy-tetrahydrodipicolinate reductase: ACH33_12225. Alternatively: 2,3,4,5-Tetrahydrodipicolinate + NADP+ + H2O <=> (2S,4S)-4-Hydroxy-2,3,4,5-tetrahydrodipicolinate + NADPH + H+ (R04199, EC 1.17.1.8). Catalysed by 4-hydroxy-tetrahydrodipicolinate reductase: ACH33_12225.
(5) 2,3,4,5-Tetrahydrodipicolinate <=> N-Acetyl-L-2-amino-6-oxopimelate. 2,3,4,5-Tetrahydrodipicolinate + Acetyl-CoA + H2O <=> N-Acetyl-L-2-amino-6-oxopimelate + CoA (R04364, EC 2.3.1.89). Catalysed by tetrahydrodipicolinate N-acetyltransferase: ACH33_02625.
(6) N-Acetyl-L-2-amino-6-oxopimelate <=> N6-Acetyl-LL-2,6-diaminoheptanedioate. N6-Acetyl-LL-2,6-diaminoheptanedioate + 2-Oxoglutarate <=> N-Acetyl-L-2-amino-6-oxopimelate + L-Glutamate (R04467, EC 2.6.1.-). Catalysed by aminotransferase: ACH33_14875.
(7) N6-Acetyl-LL-2,6-diaminoheptanedioate <=> LL-2,6-Diaminoheptanedioate. N6-Acetyl-LL-2,6-diaminoheptanedioate + H2O <=> Acetate + LL-2,6-Diaminoheptanedioate (R02733, EC 3.5.1.47). Catalysed by N-acetyldiaminopimelate deacetylase: ACH33_02620.
(8) LL-2,6-Diaminoheptanedioate <=> meso-2,6-Diaminoheptanedioate (R02735, EC 5.1.1.7). Catalysed by diaminopimelate epimerase: ACH33_06900.
(9) meso-2,6-Diaminoheptanedioate <=> L-Lysine. meso-2,6-Diaminoheptanedioate <=> L-Lysine + CO2 (R00451, EC 4.1.1.20). Catalysed by diaminopimelate decarboxylase: ACH33_12850.

Reaction sequence 6:
(1) Cob(II)yrinate a,c diamide <=> Adenosyl cobyrinate a,c diamide. 2 ATP + 2 Cob(II)yrinate a,c diamide + [Reduced NADPH---hemoprotein reductase] <=> 2 Triphosphate + 2 Adenosyl cobyrinate a,c diamide + [Oxidized NADPH---hemoprotein reductase] (R12184, EC 2.5.1.17). Catalysed by cob(I)alamin adenosyltransferase: ACH33_15345; cob(I)alamin adenosyltransferase: ACH33_02960.
(2) Adenosyl cobyrinate a,c diamide <=> Adenosyl cobyrinate hexaamide. Adenosyl cobyrinate a,c diamide + 4 L-Glutamine + 4 ATP + 4 H2O <=> Adenosyl cobyrinate hexaamide + 4 L-Glutamate + 4 Orthophosphate + 4 ADP (R05225, EC 6.3.5.10). Catalysed by adenosylcobyric acid synthase: ACH33_02945.
(3) Adenosyl cobyrinate hexaamide <=> Adenosyl cobinamide. ATP + Adenosyl cobyrinate hexaamide + (R)-1-Aminopropan-2-ol <=> ADP + Orthophosphate + Adenosyl cobinamide (R07302, EC 6.3.1.10). Catalysed by adenosylcobinamide-phosphate synthase: ACH33_02995.
(4) Adenosyl cobinamide <=> Adenosyl cobinamide phosphate. Adenosyl cobinamide + ATP <=> Adenosyl cobinamide phosphate + ADP (R05221, EC 2.7.1.156). Catalysed by adenosylcobinamide kinase / adenosylcobinamide-phosphate guanylyltransferase: ACH33_02970. Alternatively: Adenosyl cobinamide + GTP <=> Adenosyl cobinamide phosphate + GDP (R06558, EC 2.7.1.156). Catalysed by adenosylcobinamide kinase / adenosylcobinamide-phosphate guanylyltransferase: ACH33_02970.
* Alternative to steps 3-4: Adenosyl cobyrinate hexaamide <=> Adenosyl cobinamide phosphate. Adenosyl cobyrinate hexaamide + D-1-Aminopropan-2-ol O-phosphate + ATP <=> Adenosyl cobinamide phosphate + ADP + Orthophosphate (R06529, EC 6.3.1.10). Catalysed by adenosylcobinamide-phosphate synthase: ACH33_02995.
(5) Adenosyl cobinamide phosphate <=> Adenosine-GDP-cobinamide. Adenosyl cobinamide phosphate + GTP <=> Adenosine-GDP-cobinamide + Diphosphate (R05222, EC 2.7.7.62). Catalysed by adenosylcobinamide kinase / adenosylcobinamide-phosphate guanylyltransferase: ACH33_02970.
(6) New starting compound: Dimethylbenzimidazole <=> N1-(5-Phospho-alpha-D-ribosyl)-5,6-dimethylbenzimidazole. Nicotinate D-ribonucleotide + Dimethylbenzimidazole <=> Nicotinate + N1-(5-Phospho-alpha-D-ribosyl)-5,6-dimethylbenzimidazole + H+ (R04148, EC 2.4.2.21). Catalysed by nicotinate-nucleotide--dimethylbenzimidazole phosphoribosyltransferase: ACH33_02935.
(7) N1-(5-Phospho-alpha-D-ribosyl)-5,6-dimethylbenzimidazole <=> alpha-Ribazole. N1-(5-Phospho-alpha-D-ribosyl)-5,6-dimethylbenzimidazole + H2O <=> alpha-Ribazole + Orthophosphate (R04594, EC 3.1.3.73). Catalysed by alpha-ribazole phosphatase: ACH33_02980.
(8) Adenosine-GDP-cobinamide + alpha-Ribazole <=> Cobamide coenzyme. Cobamide coenzyme + GMP <=> Adenosine-GDP-cobinamide + alpha-Ribazole (R05223, EC 2.7.8.26). Catalysed by adenosylcobinamide-GDP ribazoletransferase: ACH33_02975.

Reaction sequence 7:
(1) Oxaloacetate <=> Phosphoenolpyruvate. ATP + Oxaloacetate <=> ADP + Phosphoenolpyruvate + CO2 (R00341, EC 4.1.1.49). Catalysed by phosphoenolpyruvate carboxykinase (ATP): ACH33_14370.
(2) Phosphoenolpyruvate <=> 2-Phospho-D-glycerate. 2-Phospho-D-glycerate <=> Phosphoenolpyruvate + H2O (R00658, EC 4.2.1.11). Catalysed by enolase 1/2/3: eno (ACH33_02400).
(3) 2-Phospho-D-glycerate <=> 3-Phospho-D-glycerate (R01518, EC 5.4.2.12). Catalysed by 2,3-bisphosphoglycerate-independent phosphoglycerate mutase: ACH33_02395.
(4) 3-Phospho-D-glycerate <=> 3-Phospho-D-glyceroyl phosphate. ATP + 3-Phospho-D-glycerate <=> ADP + 3-Phospho-D-glyceroyl phosphate (R01512, EC 2.7.2.3). Catalysed by phosphoglycerate kinase: pgk (ACH33_02385).
(5) 3-Phospho-D-glyceroyl phosphate <=> D-Glyceraldehyde 3-phosphate. D-Glyceraldehyde 3-phosphate + Orthophosphate + NAD+ <=> 3-Phospho-D-glyceroyl phosphate + NADH + H+ (R01061, EC 1.2.1.12, 1.2.1.59). Catalysed by glyceraldehyde 3-phosphate dehydrogenase (phosphorylating): ACH33_02380; glyceraldehyde-3-phosphate dehydrogenase (NAD(P)+) (phosphorylating): ACH33_14660. Alternatively: D-Glyceraldehyde 3-phosphate + Orthophosphate + NADP+ <=> 3-Phospho-D-glyceroyl phosphate + NADPH + H+ (R01063, EC 1.2.1.59). Catalysed by glyceraldehyde-3-phosphate dehydrogenase (NAD(P)+) (phosphorylating): ACH33_14660.
(6) D-Glyceraldehyde 3-phosphate <=> Glycerone phosphate (R01015, EC 5.3.1.1). Catalysed by triosephosphate isomerase (TIM): tpiA (ACH33_02390).
(7) Glycerone phosphate + D-Glyceraldehyde 3-phosphate <=> D-Fructose 1,6-bisphosphate. D-Fructose 1,6-bisphosphate <=> Glycerone phosphate + D-Glyceraldehyde 3-phosphate (R01068, EC 4.1.2.13). Catalysed by fructose-bisphosphate aldolase, class II: ACH33_01330.
(8) D-Fructose 1,6-bisphosphate <=> D-Fructose 6-phosphate. D-Fructose 1,6-bisphosphate + H2O <=> D-Fructose 6-phosphate + Orthophosphate (R00762, EC 3.1.3.11). Catalysed by fructose-1,6-bisphosphatase II: glpX (ACH33_01345).

Reaction sequence 8:
(1) D-Glyceraldehyde 3-phosphate + Pyruvate <=> 1-Deoxy-D-xylulose 5-phosphate. Pyruvate + D-Glyceraldehyde 3-phosphate <=> 1-Deoxy-D-xylulose 5-phosphate + CO2 (R05636, EC 2.2.1.7). Catalysed by 1-deoxy-D-xylulose-5-phosphate synthase: ACH33_06430.
(2) 1-Deoxy-D-xylulose 5-phosphate <=> 2-C-Methyl-D-erythritol 4-phosphate. 2-C-Methyl-D-erythritol 4-phosphate + NADP+ <=> 1-Deoxy-D-xylulose 5-phosphate + NADPH + H+ (R05688, EC 1.1.1.267). Catalysed by 1-deoxy-D-xylulose-5-phosphate reductoisomerase: ACH33_07440.
(3) 2-C-Methyl-D-erythritol 4-phosphate <=> 4-(Cytidine 5'-diphospho)-2-C-methyl-D-erythritol. 2-C-Methyl-D-erythritol 4-phosphate + CTP <=> 4-(Cytidine 5'-diphospho)-2-C-methyl-D-erythritol + Diphosphate (R05633, EC 2.7.7.60). Catalysed by 2-C-methyl-D-erythritol 4-phosphate cytidylyltransferase: ACH33_17980.
(4) 4-(Cytidine 5'-diphospho)-2-C-methyl-D-erythritol <=> 2-Phospho-4-(cytidine 5'-diphospho)-2-C-methyl-D-erythritol. 4-(Cytidine 5'-diphospho)-2-C-methyl-D-erythritol + ATP <=> 2-Phospho-4-(cytidine 5'-diphospho)-2-C-methyl-D-erythritol + ADP (R05634, EC 2.7.1.148). Catalysed by 4-diphosphocytidyl-2-C-methyl-D-erythritol kinase: ipk (ACH33_18280).
(5) 2-Phospho-4-(cytidine 5'-diphospho)-2-C-methyl-D-erythritol <=> 2-C-Methyl-D-erythritol 2,4-cyclodiphosphate. 2-Phospho-4-(cytidine 5'-diphospho)-2-C-methyl-D-erythritol <=> 2-C-Methyl-D-erythritol 2,4-cyclodiphosphate + CMP (R05637, EC 4.6.1.12). Catalysed by 2-C-methyl-D-erythritol 2,4-cyclodiphosphate synthase: ACH33_17975.
(6) 2-C-Methyl-D-erythritol 2,4-cyclodiphosphate <=> 1-Hydroxy-2-methyl-2-butenyl 4-diphosphate. 2-C-Methyl-D-erythritol 2,4-cyclodiphosphate + 2 Reduced ferredoxin <=> 1-Hydroxy-2-methyl-2-butenyl 4-diphosphate + H2O + 2 Oxidized ferredoxin (R08689, EC 1.17.7.1). Catalysed by (E)-4-hydroxy-3-methylbut-2-enyl-diphosphate synthase: ACH33_09370. Alternatively: 1-Hydroxy-2-methyl-2-butenyl 4-diphosphate + H2O + Oxidized flavodoxin <=> 2-C-Methyl-D-erythritol 2,4-cyclodiphosphate + Reduced flavodoxin (R10859, EC 1.17.7.3). Catalysed by (E)-4-hydroxy-3-methylbut-2-enyl-diphosphate synthase: ACH33_09370.
(7) 1-Hydroxy-2-methyl-2-butenyl 4-diphosphate <=> Isopentenyl diphosphate. 1-Hydroxy-2-methyl-2-butenyl 4-diphosphate + 2 Reduced ferredoxin + 2 H+ <=> Isopentenyl diphosphate + 2 Oxidized ferredoxin + H2O (R05884, EC 1.17.7.4). Catalysed by 4-hydroxy-3-methylbut-2-en-1-yl diphosphate reductase: ACH33_03025.
(8) Isopentenyl diphosphate <=> Dimethylallyl diphosphate (R01123, EC 5.3.3.2). Catalysed by isopentenyl-diphosphate Delta-isomerase: ACH33_12490.

Reaction sequence 9:
(1) L-Glutamyl-tRNA(Glu) <=> (S)-4-Amino-5-oxopentanoate. L-Glutamyl-tRNA(Glu) + NADPH + H+ <=> (S)-4-Amino-5-oxopentanoate + tRNA(Glu) + NADP+ (R04109, EC 1.2.1.70). Catalysed by glutamyl-tRNA reductase: ACH33_03975.
(2) (S)-4-Amino-5-oxopentanoate <=> 5-Aminolevulinate. 5-Aminolevulinate <=> (S)-4-Amino-5-oxopentanoate (R02272, EC 5.4.3.8). Catalysed by glutamate-1-semialdehyde 2,1-aminomutase: ACH33_04000, ACH33_15395.
(3) 5-Aminolevulinate <=> Porphobilinogen. 2 5-Aminolevulinate <=> Porphobilinogen + 2 H2O (R00036, EC 4.2.1.24). Catalysed by porphobilinogen synthase: ACH33_03995.
(4) Porphobilinogen <=> Hydroxymethylbilane. 4 Porphobilinogen + H2O <=> Hydroxymethylbilane + 4 Ammonia (R00084, EC 2.5.1.61). Catalysed by hydroxymethylbilane synthase: ACH33_03985.
(5) Hydroxymethylbilane <=> Uroporphyrinogen III. Hydroxymethylbilane <=> Uroporphyrinogen III + H2O (R03165, EC 4.2.1.75). Catalysed by uroporphyrinogen-III synthase: ACH33_03990; uroporphyrinogen III methyltransferase / synthase: ACH33_00150.
(6) Uroporphyrinogen III <=> Coproporphyrinogen III. Uroporphyrinogen III <=> Coproporphyrinogen III + 4 CO2 (R03197, EC 4.1.1.37). Catalysed by uroporphyrinogen decarboxylase: ACH33_04995.
(7) Coproporphyrinogen III <=> Coproporphyrin III. Coproporphyrinogen III + 3 Oxygen <=> Coproporphyrin III + 3 Hydrogen peroxide (R04178, EC 1.3.3.15). Catalysed by protoporphyrinogen/coproporphyrinogen III oxidase: ACH33_04985.
(8) Coproporphyrin III <=> Fe-coproporphyrin III. Fe-coproporphyrin III + 2 H+ <=> Coproporphyrin III + Fe2+ (R11329, EC 4.99.1.9). Catalysed by protoporphyrin/coproporphyrin ferrochelatase: ACH33_04990.
(9) Fe-coproporphyrin III <=> Heme. Fe-coproporphyrin III + 2 Hydrogen peroxide <=> Heme + 2 CO2 + 4 H2O (R11522, EC 1.3.98.5). Catalysed by hydrogen peroxide-dependent heme synthase: ACH33_04545.

Reaction sequence 10:
(1) ADP <=> dADP. dADP + Thioredoxin disulfide + H2O <=> Thioredoxin + ADP (R02017, EC 1.17.4.1). Catalysed by ribonucleoside-diphosphate reductase alpha chain: ACH33_06220, ACH33_16595; ribonucleoside-diphosphate reductase beta chain: ACH33_16590.
(2) dADP <=> dATP. ATP + dADP <=> ADP + dATP (R01137, EC 2.7.4.6). Catalysed by nucleoside-diphosphate kinase: ACH33_12380.
(3) New starting compound: GDP <=> dGDP. dGDP + Thioredoxin disulfide + H2O <=> GDP + Thioredoxin (R02019, EC 1.17.4.1). Catalysed by ribonucleoside-diphosphate reductase alpha chain: ACH33_06220, ACH33_16595; ribonucleoside-diphosphate reductase beta chain: ACH33_16590.
(4) dGDP <=> dGTP. ATP + dGDP <=> ADP + dGTP (R01857, EC 2.7.4.6). Catalysed by nucleoside-diphosphate kinase: ACH33_12380.
(5) New starting compound: CDP <=> dCDP. dCDP + Thioredoxin disulfide + H2O <=> Thioredoxin + CDP (R02024, EC 1.17.4.1). Catalysed by ribonucleoside-diphosphate reductase alpha chain: ACH33_06220, ACH33_16595; ribonucleoside-diphosphate reductase beta chain: ACH33_16590.
(6) dCDP <=> dCTP. ATP + dCDP <=> ADP + dCTP (R02326, EC 2.7.4.6). Catalysed by nucleoside-diphosphate kinase: ACH33_12380.
(7) New starting compound: UDP <=> dUDP. dUDP + Thioredoxin disulfide + H2O <=> Thioredoxin + UDP (R02018, EC 1.17.4.1). Catalysed by ribonucleoside-diphosphate reductase alpha chain: ACH33_06220, ACH33_16595; ribonucleoside-diphosphate reductase beta chain: ACH33_16590.
(8) dUDP <=> dUTP. ATP + dUDP <=> ADP + dUTP (R02331, EC 2.7.4.6). Catalysed by nucleoside-diphosphate kinase: ACH33_12380.

Reaction sequence 11:
(1) GTP <=> Formamidopyrimidine nucleoside triphosphate. Reaction R00428 (ACH33_11305, ACH33_13515), as in step 1 of reaction sequence 2.
(2) Formamidopyrimidine nucleoside triphosphate <=> 2,5-Diaminopyrimidine nucleoside triphosphate. Reaction R05046 (ACH33_11305, ACH33_13515), as in step 2 of reaction sequence 2.
(3) 2,5-Diaminopyrimidine nucleoside triphosphate <=> 2,5-Diamino-6-(5'-triphosphoryl-3',4'-trihydroxy-2'-oxopentyl)-amino-4-oxopyrimidine. Reaction R05048 (ACH33_11305, ACH33_13515), as in step 3 of reaction sequence 2.
(4) 2,5-Diamino-6-(5'-triphosphoryl-3',4'-trihydroxy-2'-oxopentyl)-amino-4-oxopyrimidine <=> 7,8-Dihydroneopterin 3'-triphosphate. Reaction R04639 (ACH33_11305, ACH33_13515), as in step 4 of reaction sequence 2.
(5) 7,8-Dihydroneopterin 3'-triphosphate <=> 6-Carboxy-5,6,7,8-tetrahydropterin. 7,8-Dihydroneopterin 3'-triphosphate + H2O <=> 6-Carboxy-5,6,7,8-tetrahydropterin + Acetaldehyde + Triphosphate (R09959, EC 4.1.2.50). Catalysed by 6-pyruvoyltetrahydropterin/6-carboxytetrahydropterin synthase: ACH33_11310, ACH33_14235.
(6) 6-Carboxy-5,6,7,8-tetrahydropterin <=> 7-Carboxy-7-carbaguanine. 6-Carboxy-5,6,7,8-tetrahydropterin <=> 7-Carboxy-7-carbaguanine + Ammonia (R10002, EC 4.3.99.3). Catalysed by 7-carboxy-7-deazaguanine synthase: ACH33_11320, ACH33_14230.
(7) 7-Carboxy-7-carbaguanine <=> 7-Cyano-7-carbaguanine. 2 ATP + Ammonia + 7-Carboxy-7-carbaguanine <=> 2 AMP + 2 Diphosphate + 7-Cyano-7-carbaguanine (R09978, EC 6.3.4.20). Catalysed by 7-cyano-7-deazaguanine synthase: ACH33_11315, ACH33_14225.
(8) 7-Cyano-7-carbaguanine <=> 7-Aminomethyl-7-carbaguanine. 7-Aminomethyl-7-carbaguanine + 2 NADP+ <=> 7-Cyano-7-carbaguanine + 2 NADPH + 2 H+ (R07605, EC 1.7.1.13). Catalysed by 7-cyano-7-deazaguanine reductase: ACH33_11300, ACH33_14220.

Reaction sequence 12:
(1) Phosphoenolpyruvate + D-Erythrose 4-phosphate <=> 2-Dehydro-3-deoxy-D-arabino-heptonate 7-phosphate. Phosphoenolpyruvate + D-Erythrose 4-phosphate + H2O <=> 2-Dehydro-3-deoxy-D-arabino-heptonate 7-phosphate + Orthophosphate (R01826, EC 2.5.1.54). Catalysed by 3-deoxy-7-phosphoheptulonate synthase / chorismate mutase: ACH33_13840.
(2) 2-Dehydro-3-deoxy-D-arabino-heptonate 7-phosphate <=> 3-Dehydroquinate. 2-Dehydro-3-deoxy-D-arabino-heptonate 7-phosphate <=> 3-Dehydroquinate + Orthophosphate (R03083, EC 4.2.3.4). Catalysed by 3-dehydroquinate synthase: ACH33_12365.
(3) 3-Dehydroquinate <=> 3-Dehydroshikimate. 3-Dehydroquinate <=> 3-Dehydroshikimate + H2O (R03084, EC 4.2.1.10). Catalysed by 3-dehydroquinate dehydratase II: ACH33_06310.
(4) 3-Dehydroshikimate <=> Shikimate. Shikimate + NADP+ <=> 3-Dehydroshikimate + NADPH + H+ (R02413, EC 1.1.1.25). Catalysed by shikimate dehydrogenase: ACH33_05165.
(5) Shikimate <=> Shikimate 3-phosphate. ATP + Shikimate <=> ADP + Shikimate 3-phosphate (R02412, EC 2.7.1.71). Catalysed by shikimate kinase: ACH33_06145.
(6) Shikimate 3-phosphate <=> 5-O-(1-Carboxyvinyl)-3-phosphoshikimate. Phosphoenolpyruvate + Shikimate 3-phosphate <=> Orthophosphate + 5-O-(1-Carboxyvinyl)-3-phosphoshikimate (R03460, EC 2.5.1.19). Catalysed by 3-phosphoshikimate 1-carboxyvinyltransferase: ACH33_12310.
(7) 5-O-(1-Carboxyvinyl)-3-phosphoshikimate <=> Chorismate. 5-O-(1-Carboxyvinyl)-3-phosphoshikimate <=> Chorismate + Orthophosphate (R01714, EC 4.2.3.5). Catalysed by chorismate synthase: ACH33_12370.

Reaction sequence 13:
(1) D-Fructose 6-phosphate <=> D-Glucosamine 6-phosphate. L-Glutamine + D-Fructose 6-phosphate <=> L-Glutamate + D-Glucosamine 6-phosphate (R00768, EC 2.6.1.16). Catalysed by glutamine---fructose-6-phosphate transaminase (isomerizing): ACH33_11505, ACH33_17335.
(2) D-Glucosamine 6-phosphate <=> alpha-D-Glucosamine 1-phosphate. alpha-D-Glucosamine 1-phosphate <=> D-Glucosamine 6-phosphate (R02060, EC 5.4.2.10). Catalysed by phosphoglucosamine mutase: ACH33_17340.
(3) alpha-D-Glucosamine 1-phosphate <=> N-Acetyl-alpha-D-glucosamine 1-phosphate. Acetyl-CoA + alpha-D-Glucosamine 1-phosphate <=> CoA + N-Acetyl-alpha-D-glucosamine 1-phosphate (R05332, EC 2.3.1.157). Catalysed by bifunctional UDP-N-acetylglucosamine pyrophosphorylase / glucosamine-1-phosphate N-acetyltransferase: glmU (ACH33_18260).
(4) N-Acetyl-alpha-D-glucosamine 1-phosphate <=> UDP-N-acetyl-alpha-D-glucosamine. UTP + N-Acetyl-alpha-D-glucosamine 1-phosphate <=> Diphosphate + UDP-N-acetyl-alpha-D-glucosamine (R00416, EC 2.7.7.23). Catalysed by bifunctional UDP-N-acetylglucosamine pyrophosphorylase / glucosamine-1-phosphate N-acetyltransferase: glmU.

This pathway is Metabolic pathways - Aneurinibacillus sp. XH2.
KEGG pathway anx01100
Class: Pathway map
